blankName (saracardoso/Metabolic_Models): Bile acid biosynthesis (part 2 of 2)
Organism: Homo sapiens
230 reactions and 97 genes.

118. RE1807M, EC 1.14.13.67
   3alpha,7alpha-dihydroxy-5beta-cholestan-26-al + H2O + NADP+ -> 3alpha,7alpha-dihydroxy-5beta-cholestanate + 2 H+ + NADPH  (mitochondria)
   Genes: CYP27A1
   Evidence: PMID 9660774 Closed in the default model.

119. 5-Beta-Cytochrome P450, Family 27, Subfamily A, Polypeptide 1, EC 1.14.13.15
   5beta-cholestane-3alpha,7alpha,26-triol + H+ + NADPH + O2 -> 3alpha,7alpha-dihydroxy-5beta-cholestan-26-al + 2 H2O + NADP+  (mitochondria)
   Genes: CYP27A1 Closed in the default model.

120. RE1804M, EC 1.5.3.11
   5beta-cholestane-3alpha,7alpha,26-triol + NAD+ -> 3alpha,7alpha-dihydroxy-5beta-cholestan-26-al + H+ + NADH  (mitochondria)
   Genes: CYP27A1
   Evidence: PMID 9660774 Closed in the default model.

121. MAR01687, EC 1.14.15.15
   5beta-cholestane-3alpha,7alpha-diol + H+ + NADPH + O2 -> 5beta-cholestane-3alpha,7alpha,27-triol + H2O + NADP+  (mitochondria)
   Genes: CYP27A1
   Evidence: PMID 11454857 Closed in the default model.

122. MAR01689, EC 1.14.15.15
   5beta-cholestane-3alpha,7alpha,27-triol + NAD+ -> 3alpha,7alpha-dihydroxy-5beta-cholestan-27-al + H+ + NADH  (mitochondria)
   Genes: CYP27A1
   Evidence: PMID 9660774 Closed in the default model.

123. MAR01691, EC 1.14.13.15
   3alpha,7alpha-dihydroxy-5beta-cholestan-27-al + H2O + NADP+ -> 3alpha,7alpha-dihydroxy-5beta-cholestanate + 2 H+ + NADPH  (mitochondria)
   Genes: CYP27A1
   Evidence: PMID 9660774 Closed in the default model.

124. MAR01699, EC 6.2.1.28, 6.2.1.7
   3alpha,7alpha-dihydroxy-5beta-cholestanate + ATP + CoA -> 25(R)DHCA-CoA + AMP + PPi  (endoplasmic reticulum)
   Genes: SLC27A5 or SLC27A2
   Evidence: PMID 10198260, 12543708, 3183523 Closed in the default model.

125. MAR01700, EC 6.2.1.28, 6.2.1.7
   3alpha,7alpha-dihydroxy-5beta-cholestanate + ATP + CoA -> 25(R)DHCA-CoA + AMP + PPi  (peroxisome)
   Genes: SLC27A5 or SLC27A2
   Evidence: PMID 10198260, 12543708, 3183523 Closed in the default model.

126. MAR01703, EC 5.1.99.4
   25(R)DHCA-CoA -> 25(S)DHCA-CoA  (peroxisome)
   Genes: AMACR
   Evidence: PMID 7649182, 11060344, 10655068 Closed in the default model.

127. MAR01704, EC 1.17.99.3
   25(S)DHCA-CoA + O2 -> 3alpha,7alpha-dihydroxy-5beta-cholest-24-enoyl-CoA + H2O2  (peroxisome)
   Genes: ACOX2
   Evidence: PMID 8943006, 8387517 Closed in the default model.

128. MAR01706, EC 4.2.1.107
   3alpha,7alpha-dihydroxy-5beta-cholest-24-enoyl-CoA + H2O -> (24R,25R)3alpha,7alpha,24-trihydroxy-5beta-cholestanoyl-CoA  (peroxisome)
   Genes: ACAA1 and EHHADH and HSD17B4
   Evidence: PMID 8902629

129. MAR01708, EC 4.2.1.107
   (24R,25R)3alpha,7alpha,24-trihydroxy-5beta-cholestanoyl-CoA + NAD+ -> 3alpha,7alpha-dihydroxy-24-oxo-5beta-cholestanoyl coa + H+ + NADH  (peroxisome)
   Genes: ACAA1 and EHHADH and HSD17B4
   Evidence: PMID 8902629

130. MAR01710, EC 2.3.1.176, 2.3.1.154
   3alpha,7alpha-dihydroxy-24-oxo-5beta-cholestanoyl coa + CoA -> chenodeoxycholoyl-CoA + propanoyl-CoA  (peroxisome)
   Genes: ACAA1 or SCP2 or MYO5B
   Evidence: PMID 1703300, 10706581

131. MAR01720, EC 2.3.1.65
   chenodeoxycholoyl-CoA + taurine -> CoA + taurochenodeoxycholate  (peroxisome)
   Genes: BAAT
   Evidence: PMID 12810727, 6884990 Closed in the default model.

132. Bile Acid Coenzyme A: Amino Acid N-Acyltransferase, EC 2.3.1.65
   chenodeoxycholoyl-CoA + glycine -> CoA + glycochenodeoxycholate  (peroxisome)
   Genes: BAAT Closed in the default model.

133. Hydroxysteroid (17-Beta) Dehydrogenase 4
   (24R,25R)3alpha,7alpha,24-trihydroxy-5beta-cholestanoyl-CoA + 2 H+ + 2 NADPH + O2 -> 3alpha,7alpha-dihydroxy-5beta-cholest-24-enoyl-CoA + 3 H2O + 2 NADP+  (peroxisome)
   Genes: HSD17B4 Closed in the default model.

134. Acyl-Coenzyme A Oxidase 2, Branched Chain, EC 1.3.3.6
   3alpha,7alpha-dihydroxy-5beta-cholest-24-enoyl-CoA + FADH2 + 0.5 O2 -> (24R,25R)3alpha,7alpha,24-trihydroxy-5beta-cholestanoyl-CoA + FAD  (peroxisome)
   Genes: ACOX2
   Evidence: PMID 11181649 Closed in the default model.

135. Peroxisomal Thiolase 2, EC 2.7.7.4
   7 3alpha,7alpha-dihydroxy-5beta-cholest-24-enoyl-CoA + 3 CO2 + 8 CoA + 2 H2O -> 8 propanoyl-CoA + 7 Chenodeoxyglycocholoyl Coenzyme A  (peroxisome)
   Genes: SCP2
   Evidence: PMID 1703300

136. Bile Acid Coenzyme A: Amino Acid N-Acyltransferase, EC 2.3.1.65
   glycine + Chenodeoxyglycocholoyl Coenzyme A -> CoA + glycochenodeoxycholate  (peroxisome)
   Genes: BAAT

137. Alpha-Methylacyl Coenzyme A Racemase (Reductase), EC 5.1.99.4
   25(R)DHCA-CoA + 0.5 O2 -> 3alpha,7alpha-dihydroxy-5beta-cholest-24-enoyl-CoA + H2O  (peroxisome)
   Genes: AMACR

138. Propionyl Coenzyme A C2-Trimethyltridecanoyltransferase, EC 2.3.1.154
   25(R)DHCA-CoA + CoA + O2 -> chenodeoxycholoyl-CoA + H2O + propanoyl-CoA  (peroxisome)
   Genes: SCP2
   Evidence: PMID 10706581

139. MAR01727, EC 6.2.1.7
   AMP + chenodeoxycholoyl-CoA + PPi -> ATP + chenodiol + CoA  (endoplasmic reticulum)
   Genes: SLC27A5 or SLC27A2
   Evidence: PMID 10749848, 10884298, 15026425, 438652, 6173037 Closed in the default model.

140. MAR01735, EC 1.14.13.98
   cholesterol + H+ + NADPH + O2 -> 24-hydroxycholesterol + H2O + NADP+  (cytosol)
   Genes: CYP46A1
   Evidence: PMID 14640697, 10377398

141. MAR01737, EC 1.14.13.99
   24-hydroxycholesterol + H+ + NADPH + O2 -> cholest-5-ene-3beta,7alpha,24(S)-triol + H2O + NADP+  (cytosol)
   Genes: CYP39A1
   Evidence: PMID 10748047 Closed in the default model.

142. MAR01738, EC 1.1.1.181
   cholest-5-ene-3beta,7alpha,24(S)-triol + NAD+ -> 4-cholesten-7alpha,24(S)-diol-3-one + H+ + NADH  (cytosol)
   Genes: HSD3B7
   Evidence: PMID 12679481, 11067870 Closed in the default model.

143. MAR01739, EC 1.14.13.95
   4-cholesten-7alpha,24(S)-diol-3-one + H+ + NADPH + O2 -> 4-cholesten-7alpha,12alpha,24(S)-triol-3-one + H2O + NADP+  (cytosol)
   Genes: CYP8B1
   Evidence: PMID 10051404 Closed in the default model.

144. MAR01740, EC 1.3.1.3
   4-cholesten-7alpha,12alpha,24(S)-triol-3-one + H+ + NADPH -> 5beta-cholestan-7alpha,12alpha,24(S)-triol-3-one + NADP+  (cytosol)
   Genes: AKR1D1
   Evidence: PMID 7508385 Closed in the default model.

145. MAR01742, EC 1.1.1.50
   5beta-cholestan-7alpha,12alpha,24(S)-triol-3-one + H+ + NADPH -> 5beta-cholestan-3alpha,7alpha,12alpha,24(S)-tetrol + NADP+  (cytosol)
   Genes: AKR1C4
   Evidence: PMID 11158055 Closed in the default model.

146. MAR01741, EC 1.3.1.3
   4-cholesten-7alpha,24(S)-diol-3-one + H+ + NADPH -> 5beta-cholestan-7alpha,24(S)-diol-3-one + NADP+  (cytosol)
   Genes: AKR1D1
   Evidence: PMID 7508385 Closed in the default model.

147. MAR01743, EC 1.1.1.50
   5beta-cholestan-7alpha,24(S)-diol-3-one + H+ + NADPH -> 5beta-cholestan-3alpha,7alpha,24(S)-triol + NADP+  (cytosol)
   Genes: AKR1C4
   Evidence: PMID 11158055 Closed in the default model.

148. MAR01746, EC 1.14.13.15
   5beta-cholestan-3alpha,7alpha,12alpha,24(S)-tetrol + H+ + NADPH + O2 -> 5beta-cholestan-3alpha,7alpha,12alpha,24(S),27-pentol + H2O + NADP+  (mitochondria)
   Genes: CYP27A1
   Evidence: PMID 1708392, 2019602, 9660774 Closed in the default model.

149. MAR01748, EC 1.14.13.15
   5beta-cholestan-3alpha,7alpha,12alpha,24(S),27-pentol + H+ + NADPH + O2 -> 3alpha,7alpha,12alpha,24(S)-tetrahydroxy-5beta-cholestan-27-al + 2 H2O + NADP+  (mitochondria)
   Genes: CYP27A1
   Evidence: PMID 1708392, 9660774 Closed in the default model.

150. MAR01750, EC 1.14.13.15
   3alpha,7alpha,12alpha,24(S)-tetrahydroxy-5beta-cholestan-27-al + NADPH + O2 -> H2O + NADP+ + tetraHCA  (mitochondria)
   Genes: CYP27A1
   Evidence: PMID 1708392, 9660774 Closed in the default model.

151. MAR01747, EC 1.14.13.15
   5beta-cholestan-3alpha,7alpha,24(S)-triol + H+ + NADPH + O2 -> 5beta-cholestan-3alpha,7alpha,24(S),27-tetrol + H2O + NADP+  (mitochondria)
   Genes: CYP27A1
   Evidence: PMID 1708392, 2019602, 9660774 Closed in the default model.

152. MAR01749, EC 1.14.13.15
   5beta-cholestan-3alpha,7alpha,24(S),27-tetrol + H+ + NADPH + O2 -> 3alpha,7alpha,24(S)-trihydroxy-5beta-cholestan-27-al + 2 H2O + NADP+  (mitochondria)
   Genes: CYP27A1
   Evidence: PMID 1708392, 9660774 Closed in the default model.

153. MAR01751, EC 1.14.13.15
   3alpha,7alpha,24(S)-trihydroxy-5beta-cholestan-27-al + NADPH + O2 -> 3,7,24THCA + H2O + NADP+  (mitochondria)
   Genes: CYP27A1
   Evidence: PMID 1708392, 9660774 Closed in the default model.

154. MAR01754, EC 6.2.1.7
   ATP + CoA + tetraHCA -> 25(R)TetraHCA-CoA + AMP + PPi  (cytosol)
   Genes: SLC27A5 or SLC27A2
   Evidence: PMID 10479480, 10749848, 11980911 Closed in the default model.

155. MAR01756, EC 6.2.1.7
   3,7,24THCA + ATP + CoA -> 3,7,24THCA-CoA + AMP + PPi  (cytosol)
   Genes: SLC27A5 or SLC27A2
   Evidence: PMID 10479480, 10749848, 11980911 Closed in the default model.

156. MAR01760, EC 5.1.99.4
   25(R)TetraHCA-CoA -> (24R,25R)3alpha,7alpha,12alpha,24-tetrahydroxy-5beta-cholestanoyl-CoA  (peroxisome)
   Genes: AMACR
   Evidence: PMID 7649182, 11060344, 10655068 Closed in the default model.

157. MAR01761, EC 5.1.99.4
   3,7,24THCA-CoA -> (24R,25R)3alpha,7alpha,24-trihydroxy-5beta-cholestanoyl-CoA  (peroxisome)
   Genes: AMACR
   Evidence: PMID 7649182, 11060344, 10655068 Closed in the default model.

158. MAR01762, EC 1.14.13.15
   cholesterol + H+ + NADPH + O2 -> 27-hydroxycholesterol + H2O + NADP+  (mitochondria)
   Genes: CYP27A1
   Evidence: PMID 1708392 Closed in the default model.

159. MAR01765, EC 1.14.13.100
   27-hydroxycholesterol + H+ + NADPH + O2 -> cholest-5-ene-3beta,7alpha,27-triol + H2O + NADP+  (cytosol)
   Genes: CYP7B1
   Evidence: PMID 10588945 Closed in the default model.

160. MAR01766, EC 1.1.1.181
   cholest-5-ene-3beta,7alpha,27-triol + NAD+ -> 4-cholesten-7alpha,27-diol-3-one + H+ + NADH  (cytosol)
   Genes: HSD3B7
   Evidence: PMID 12679481, 11067870 Closed in the default model.

161. MAR01767, EC 1.14.13.95
   4-cholesten-7alpha,27-diol-3-one + H+ + NADPH + O2 -> 4-cholesten-7alpha,12alpha,27-triol-3-one + H2O + NADP+  (cytosol)
   Genes: CYP8B1
   Evidence: PMID 10051404 Closed in the default model.

162. MAR01768, EC 1.3.1.3
   4-cholesten-7alpha,12alpha,27-triol-3-one + H+ + NADPH -> 5beta-cholestan-7alpha,12alpha,27-triol-3-one + NADP+  (cytosol)
   Genes: AKR1D1
   Evidence: PMID 7508385 Closed in the default model.

163. MAR01770, EC 1.1.1.50
   5beta-cholestan-7alpha,12alpha,27-triol-3-one + H+ + NADPH -> 5beta-cholestane-3alpha,7alpha,12alpha,26-tetrol + NADP+  (cytosol)
   Genes: AKR1C4
   Evidence: PMID 11158055 Closed in the default model.

164. MAR01769, EC 1.3.1.3
   4-cholesten-7alpha,27-diol-3-one + H+ + NADPH -> 5beta-cholestan-7alpha,27-diol-3-one + NADP+  (cytosol)
   Genes: AKR1D1
   Evidence: PMID 7508385 Closed in the default model.

165. MAR01771, EC 1.1.1.50
   5beta-cholestan-7alpha,27-diol-3-one + H+ + NADPH -> 5beta-cholestane-3alpha,7alpha,26-triol + NADP+  (cytosol)
   Genes: AKR1C4
   Evidence: PMID 11158055 Closed in the default model.

166. MAR01776, EC 1.14.99.38
   cholesterol + H+ + NADPH + O2 -> 25-hydroxycholesterol + H2O + NADP+  (endoplasmic reticulum)
   Genes: CH25H
   Evidence: PMID 9852097

167. MAR01777, EC 1.14.13.100
   25-hydroxycholesterol + H+ + NADPH + O2 -> cholest-5-ene-3beta,7alpha,25-triol + H2O + NADP+  (endoplasmic reticulum)
   Genes: CYP7B1
   Evidence: PMID 10588945 Closed in the default model.

168. Cholest-5-Ene-3Beta, 7Alpha-Diol:NAD+ 3-Oxidoreductase Bile Acid Biosynthesis, EC 1.1.1.181
   25-hydroxycholesterol + NADP+ -> 7alpha-hydroxycholest-4-en-3-one + H+ + NADPH  (endoplasmic reticulum)
   Genes: HSD3B7
   Evidence: PMID 12679481 Closed in the default model.

169. MAR01781, EC 1.14.99.38
   cholesterol + H+ + NADPH + O2 -> 20-hydroxycholesterol + H2O + NADP+  (endoplasmic reticulum)
   Genes: CH25H
   Evidence: PMID 9852097 Closed in the default model.

170. MAR01783, EC 1.1.1.145, 5.3.3.1
   20-hydroxycholesterol + NAD+ -> 7alpha-hydroxycholest-4-en-3-one + H+ + NADH  (endoplasmic reticulum)
   Genes: HSD3B1 or HSD3B2
   Evidence: PMID 11067870, 11454857, 10599696, 1401999 Closed in the default model.

171. MAR01784, EC 1.14.99.38
   cholesterol + H+ + NADPH + O2 -> 26-hydroxycholesterol + H2O + NADP+  (mitochondria)
   Genes: CH25H
   Evidence: PMID 9852097 Closed in the default model.

172. RE2814M, EC 3.5.1.14
   26-hydroxycholesterol + NAD+ -> H+ + NADH + 7alpha-hydroxycholest-4-en-3-one  (mitochondria) Closed in the default model.

173. MAR01785, EC 1.14.99.38
   cholesterol + H+ + NADPH + O2 -> 26-hydroxycholesterol + H2O + NADP+  (endoplasmic reticulum)
   Genes: CH25H
   Evidence: PMID 9852097 Closed in the default model.

174. MAR01787
   26-hydroxycholesterol + NAD+ -> 7alpha-hydroxycholest-4-en-3-one + H+ + NADH  (endoplasmic reticulum) Closed in the default model.

175. Oxysterol 7Alpha-Hydroxylase
   26-hydroxycholesterol + H+ + NADPH + O2 -> H2O + NADP+ + cholest-5-ene-3beta,7alpha,27-triol  (endoplasmic reticulum)
   Genes: CYP7B1 Closed in the default model.

176. MAR01786, EC 1.14.99.38
   cholesterol + H+ + NADPH + O2 -> 26-hydroxycholesterol + H2O + NADP+  (cytosol)
   Genes: CH25H
   Evidence: PMID 9852097

177. MAR01797, EC 1.14.13.-
   26-hydroxycholesterol + H+ + NADPH + O2 -> cholest-5-ene-3beta,7alpha,27-triol + H2O + NADP+  (cytosol)
   Genes: CYP2E1 or CYP27A1
   Evidence: PMID 11181760, 11067870, 11454857 Closed in the default model.

178. MAR01802, EC 1.14.13.-
   5beta-cholestan-3alpha,7alpha,12alpha-triol + H+ + NADPH + O2 -> 5beta-cholestane-3alpha,7alpha,12alpha,27-tetraol + H2O + NADP+  (mitochondria)
   Genes: CYP2E1 or CYP27A1
   Evidence: PMID 9660774, 9660774, 9210654 Closed in the default model.

179. MAR01810, EC 1.14.13.67
   5beta-cholestan-3alpha,7alpha,12alpha-triol + H+ + NADPH + O2 -> 5beta-cholestane-3alpha,7alpha,12alpha,25-tetrol + H2O + NADP+  (endoplasmic reticulum)
   Genes: CYP3A4
   Evidence: PMID 11454857, 9931427, 10706592 Closed in the default model.

180. MAR01811, EC 1.14.13.15
   5beta-cholestane-3alpha,7alpha,12alpha,25-tetrol + H+ + NADPH + O2 -> 5beta-cholestane-3alpha,7alpha,12alpha,24s,25-pentol + H2O + NADP+  (endoplasmic reticulum)
   Genes: CYP27A1
   Evidence: PMID 11454857 Closed in the default model.

181. MAR01813, EC 1.1.1.-
   3alpha,7alpha,12alpha,25-tetrahydroxy-5beta-cholestane-24-one + H+ + NADPH -> 5beta-cholestane-3alpha,7alpha,12alpha,24s,25-pentol + NADP+  (endoplasmic reticulum)
   Genes: HSD17B14 or HSD3B7 or DHRS2 or HTATIP2 or RDH10 or MDH1B or RDH12 or CBR4 or CTBP1 or RDH13 or BDH2 or HSD11B1L or SDR9C7 or SDR16C5 or HSD11B2 or SDR42E2 or SDR42E1 or WWOX or AKR1C1 or ADH5 or AKR1B10 or HSD17B11 or AKR1C4 or HSD17B8 or AKR1B15 or RDH14
   Evidence: PMID 9931427, 10706592 Closed in the default model.

182. MAR01831, EC 1.14.13.17
   cholate + H2O + NADP+ -> 3alpha,12alpha-dihydroxy-5beta-cholanate + H+ + NADPH + O2  (endoplasmic reticulum)
   Genes: CYP7A1
   Evidence: PMID 12393855, 11344576 Closed in the default model.

183. MAR01833, EC 6.2.1.7
   3alpha,12alpha-dihydroxy-5beta-cholanate + ATP + CoA -> AMP + deoxycholoyl-CoA + PPi  (endoplasmic reticulum)
   Genes: SLC27A5 or SLC27A2
   Evidence: PMID 6639941 Closed in the default model.

184. UDP-Glucuronosyltransferase (UGT) ER (deoxycholic acid), EC 2.4.1.17
   3alpha,12alpha-dihydroxy-5beta-cholanate + UDP-glucuronate -> UDP + Deoxycholic acid-24glucuronide, CDA-24G  (endoplasmic reticulum)
   Genes: UGT2B7 or UGT2A1
   Evidence: PMID 23756265, 21995321 Closed in the default model.

185. UDP-Glucuronosyltransferase (UGT) ER (deoxycholic acid), EC 2.4.1.17
   3alpha,12alpha-dihydroxy-5beta-cholanate + UDP-glucuronate -> UDP + Deoxycholic acid-3glucuronide, CDA-3G  (endoplasmic reticulum)
   Genes: UGT2B7 or UGT2A1
   Evidence: PMID 23756265, 21995321 Closed in the default model.

186. MAR01840, EC 1.14.13.95
   H+ + lithocholate + NADPH + O2 -> 3alpha,12alpha-dihydroxy-5beta-cholanate + H2O + NADP+  (endoplasmic reticulum)
   Genes: CYP8B1
   Evidence: PMID 11980911 Closed in the default model.

187. MAR01842, EC 6.2.1.-, 2.3.1.65
   AMP + H+ + PPi + taurolithocholate -> ATP + lithocholate + taurine  (peroxisome)
   Genes: BAAT
   Evidence: PMID 11980911, 11980911 Closed in the default model.

188. MAR01846, EC 2.8.2.14
   glycolithocholate + PAPS -> H+ + PAP + sulfoglycolithocholate  (cytosol)
   Genes: SULT2A1

189. MAR03908, EC 1.13.11.20
   cysteine + O2 -> 3-sulfinoalanine + 2 H+  (cytosol)
   Genes: CDO1
   Evidence: PMID 7524679

190. MAR03910, EC 4.1.1.15, 4.1.1.29
   3-sulfinoalanine + 2 H+ -> CO2 + hypotaurine  (cytosol)
   Genes: GAD1 or GAD2 or CSAD
   Evidence: PMID 1516767, 6128735, 6956856 Closed in the default model.

191. MAR08063
   2 3-sulfinoalanine + 2 H+ + O2 -> 2 L-cysteate  (cytosol)

192. MAR08065, EC 4.1.1.15, 4.1.1.29
   H+ + L-cysteate -> CO2 + taurine  (cytosol)
   Genes: GAD1 or GAD2 or CSAD Closed in the default model.

193. MAR04679, EC 1.13.11.19
   cysteamine + O2 -> H+ + hypotaurine  (cytosol)
   Genes: ADO
   Evidence: PMID 17153586, 17581819, 3657558 Closed in the default model.

194. MAR08064
   2 3-sulfinoalanine + 2 H+ + O2 -> 2 L-cysteate  (mitochondria)

195. Cytochrome P450, Family 46, Subfamily A, Polypeptide 1
   cholesterol + H+ + NADPH + O2 -> H2O + NADP+ + 24-hydroxycholesterol  (endoplasmic reticulum)
   Genes: CYP46A1 Closed in the default model.

196. Oxysterol 7-Alpha-Hydroxylase, EC 1.14.13.15
   H+ + NADPH + O2 + 24-hydroxycholesterol -> H2O + NADP+ + cholest-5-ene-3beta,7alpha,24(S)-triol  (endoplasmic reticulum)
   Genes: CYP39A1 Closed in the default model.

197. Steroid Delta-Isomerase, EC 5.3.3.1
   NAD+ + 20-hydroxycholesterol -> H+ + NADH + 7alpha-hydroxycholest-4-en-3-one  (mitochondria)
   Genes: HSD3B1 or HSD3B2
   Evidence: PMID 10599696, 11067870, 11454857, 1401999 Closed in the default model.

198. 3Alpha-Hydroxysteroid 3-Dehydrogenase (Si-Specific), EC 1.1.1.50
   5beta-cholestane-3alpha,7alpha-diol + 2 NADP+ -> 2 H+ + 2 NADPH + 7alpha-hydroxycholest-4-en-3-one  (mitochondria)
   Evidence: PMID 11454857 Closed in the default model.

199. Formation of 7-Ketolithocholate
   H+ + NADPH + O2 + Chenodeoxycholate -> 2 H2O + NADP+ + 7-Ketolithocholate  (cytosol)
   Evidence: PMID 11344576, 6631218 Closed in the default model.

200. Formation of Ursodeoxycholate
   H+ + NADPH + 7-Ketolithocholate -> NADP+ + ursodeoxycholate  (cytosol)
   Evidence: PMID 11344576, 6631218

201. Formation of Ursodeoxycholyl Coa
   ATP + CoA + ursodeoxycholate -> AMP + PPi + Ursodeoxycholyl Coenzyme A  (cytosol)
   Evidence: PMID 11344576, 6631218

202. Ursodeoxycholic acid sulfotransferase, EC 2.8.2.14
   PAPS + ursodeoxycholate -> H+ + PAP + Ursodeoxycholic acid 3-sulfate  (cytosol)
   Genes: SULT2A1
   Evidence: PMID 16949895, 19131563, 25210150

203. MAR10128
   ATP + CoA + ursodeoxycholate -> AMP + PPi + ursodeoxycholoyl-CoA  (cytosol)

204. MAR10129
   H2O + ursodeoxycholoyl-CoA -> CoA + H+ + ursodeoxycholate  (cytosol) Closed in the default model.

205. 3-dehydro-chenodehydroxycholic acid formation, EC 1.14.13.97
   H+ + NADPH + O2 + Chenodeoxycholate -> 2 H2O + NADP+ + 3-Dehydrochenodeoxychollyc acid; 7oxo-3alpha-hydroxy-5beta-cholan-24-oic acid  (cytosol)
   Genes: CYP3A4
   Evidence: PMID 15708356, 17263554 Closed in the default model.

206. UDP-Glucuronosyltransferase (UGT) (cholic acid), EC 2.4.1.17
   cholate + UDP-glucuronate -> UDP + Cholic acid-24glucuronide, CA-24G  (endoplasmic reticulum)
   Genes: UGT2A1
   Evidence: PMID 10529008, 8244999, 21995321, 23756265 Closed in the default model.

207. UDP-Glucuronosyltransferase (UGT) cytosolic (chenodeoxycholic acid), EC 2.4.1.17
   UDP-glucuronate + Chenodeoxycholate -> UDP + Chenodeoxycholic acid-24glucuronide, CDCA-24G  (cytosol)
   Genes: UGT2A3 or UGT2A1 or UGT1A3
   Evidence: PMID 17058234, 23756265, 25210150 Closed in the default model.

208. UDP-Glucuronosyltransferase (UGT) (chenodeoxycholic acid), EC 2.4.1.17
   UDP-glucuronate + Chenodeoxycholate -> UDP + Chenodeoxycholic acid-24glucuronide, CDCA-24G  (endoplasmic reticulum)
   Genes: UGT2A3 or UGT2A1 or UGT1A3
   Evidence: PMID 17058234, 23756265, 25210150 Closed in the default model.

209. UDP-Glucuronosyltransferase (UGT) cytosolic (chenodeoxycholic acid), EC 2.4.1.17
   UDP-glucuronate + Chenodeoxycholate -> UDP + Chenodeoxycholic acid-3glucuronide, CDCA-3G  (cytosol)
   Genes: UGT2A3 or UGT2B7 or UGT2A1
   Evidence: PMID 17058234, 23756265, 25210150, 16749861, 10529008 Closed in the default model.

210. UDP-Glucuronosyltransferase (UGT) ER (chenodeoxycholic acid), EC 2.4.1.17
   UDP-glucuronate + Chenodeoxycholate -> UDP + Chenodeoxycholic acid-3glucuronide, CDCA-3G  (endoplasmic reticulum)
   Genes: UGT2A3 or UGT2B7 or UGT2A1
   Evidence: PMID 17058234, 23756265, 25210150, 16749861, 10529008 Closed in the default model.

211. Chenodeoxycholic acid 6alpha-hydroxylase, EC 1.14.13.97
   H+ + NADPH + O2 + Chenodeoxycholate -> H2O + NADP+ + Hyocholic acid; gamma-Muricholate  (cytosol)
   Genes: CYP3A4
   Evidence: PMID 10216279, 17263554 Closed in the default model.

212. UDP-Glucuronosyltransferase (UGT) cytosolic (hyocholic acid), EC 2.4.1.17
   UDP-glucuronate + Hyocholic acid; gamma-Muricholate -> UDP + Hyocholic acid-24glucuronide, HCA-24G  (cytosol)
   Genes: UGT2A3 or UGT2B7 or UGT2A1
   Evidence: PMID 10529008, 8244999, 21995321, 23756265 Closed in the default model.

213. UDP-Glucuronosyltransferase (UGT) cytosolic (hyocholic acid), EC 2.4.1.17
   UDP-glucuronate + Hyocholic acid; gamma-Muricholate -> UDP + Hyocholic acid-6glucuronide, HCA-6G  (cytosol)
   Genes: UGT2B4 or UGT2B7
   Evidence: PMID 10529008, 8244999, 23756265 Closed in the default model.

214. UDP-Glucuronosyltransferase (UGT) (hyocholic acid), EC 2.4.1.17
   UDP-glucuronate + Hyocholic acid; gamma-Muricholate -> UDP + Hyocholic acid-24glucuronide, HCA-24G  (endoplasmic reticulum)
   Genes: UGT2A3 or UGT2B7 or UGT2A1
   Evidence: PMID 10529008, 8244999, 21995321, 23756265 Closed in the default model.

215. UDP-Glucuronosyltransferase (UGT) ER (hyocholic acid), EC 2.4.1.17
   UDP-glucuronate + Hyocholic acid; gamma-Muricholate -> UDP + Hyocholic acid-6glucuronide, HCA-6G  (endoplasmic reticulum)
   Genes: UGT2B4 or UGT2B7
   Evidence: PMID 10529008, 8244999, 23756265 Closed in the default model.

216. UDP-Glucuronosyltransferase (UGT) (hyodeoxycholic acid), EC 2.4.1.17
   UDP-glucuronate + hyodeoxycholate -> H+ + UDP + Hyodeoxycholic acid-24glucuronide, HDCA-24G  (endoplasmic reticulum)
   Genes: UGT2A3 or UGT2A1 or UGT1A3
   Evidence: PMID 10529008, 8244999, 21995321, 23756265 Closed in the default model.

217. UDP-Glucuronosyltransferase (UGT) ER (hyodeoxycholic acid), EC 2.4.1.17
   UDP-glucuronate + hyodeoxycholate -> H+ + UDP + Hyodeoxycholic acid-6glucuronide, HDCA-6G  (endoplasmic reticulum)
   Genes: UGT2A3 or UGT2B4 or UGT2B7 or UGT2A1
   Evidence: PMID 10529008, 8244999, 23756265 Closed in the default model.

218. UDP-Glucuronosyltransferase (UGT) ER (lithocholic acid), EC 2.4.1.17
   lithocholate + UDP-glucuronate -> UDP + Lithocholic acid-24glucuronide, CDCA-24G  (endoplasmic reticulum)
   Genes: UGT2A3 or UGT2B7 or UGT2A1 or UGT1A3
   Evidence: PMID 17058234, 23756265, 25210150 Closed in the default model.

219. UDP-Glucuronosyltransferase (UGT) ER (lithocholic acid), EC 2.4.1.17
   lithocholate + UDP-glucuronate -> UDP + Lithocholic acid-3glucuronide, CDCA-3G  (endoplasmic reticulum)
   Genes: UGT2A3 or UGT2B7 or UGT2A1
   Evidence: PMID 17058234, 23756265, 25210150, 16749861, 10529008, 21995321 Closed in the default model.

220. Taurodeoxycholic acid sulfotransferase, EC 2.8.2.14
   PAPS + taurodeoxycholate -> H+ + PAP + Taurodeoxycholic acid 3-sulfate  (cytosol)
   Genes: SULT2A1
   Evidence: PMID 16949895, 19131563, 25210150 Closed in the default model.

221. MAR10080
   ATP + CoA + alpha-muricholic acid -> AMP + PPi + alpha-muricholoyl-CoA  (cytosol)
   Evidence: PMID 17404808, 19498215 Closed in the default model.

222. MAR10092
   H2O + alpha-muricholoyl-CoA -> CoA + H+ + alpha-muricholic acid  (cytosol)
   Evidence: PMID 12810727, 6884990 Closed in the default model.

223. MAR10094, EC 6.2.1.7
   ATP + CoA + beta-muricholic acid -> AMP + PPi + beta-muricholoyl-CoA  (cytosol)
   Evidence: PMID 12810727, 6884990 Closed in the default model.

224. MAR10095
   H2O + beta-muricholoyl-CoA -> CoA + H+ + beta-muricholic acid  (cytosol)
   Evidence: PMID 12810727, 6884990 Closed in the default model.

225. MAR10097, EC 6.2.1.7
   ATP + CoA + omega-muricholic acid -> AMP + PPi + omega-muricholoyl-CoA  (cytosol)
   Evidence: PMID 12810727, 6884990 Closed in the default model.

226. MAR10098
   H2O + omega-muricholoyl-CoA -> CoA + H+ + omega-muricholic acid  (cytosol)
   Evidence: PMID 12810727, 6884990 Closed in the default model.

227. MAR10105, EC 6.2.1.7
   ATP + CoA + hyocholic acid -> AMP + PPi + hyocholoyl-CoA  (cytosol)
   Evidence: PMID 12810727, 6884990 Closed in the default model.

228. MAR10106
   H2O + hyocholoyl-CoA -> CoA + H+ + hyocholic acid  (cytosol)
   Evidence: PMID 12810727, 6884990 Closed in the default model.

229. MAR10111, EC 6.2.1.7
   ATP + CoA + dehydrocholic acid -> AMP + PPi + dehydrocholoyl-CoA  (cytosol)
   Evidence: PMID 12810727, 6884990 Closed in the default model.

230. MAR10112
   H2O + dehydrocholoyl-CoA -> CoA + H+ + dehydrocholic acid  (cytosol)
   Evidence: PMID 12810727, 6884990 Closed in the default model.